910314.3 (emmamglass/ProbioticsAndWomensHealth): Chloroalkane and chloroalkene degradation
Organism: Dialister micraerophilus UPII 345-E
4 reactions and 3 genes.
The model file names no subsystems; reactions are grouped by the subsystem or pathway that their identifiers have in BiGG, VMH, KEGG or MetaCyc, so a group may be only a fragment of its pathway.
Identifiers like dho:Dia5BBH33_15200 are KEGG genes, often of other species, which seem to stand in for this genome's matching genes.

reaction | equation | compartment | EC | gene rule | PMID
Chloroacetaldehyde:NAD+ oxidoreductase | 2-Chloroethanal + H2O + NAD ⇌ Chloroacetic acid + NADH + 2 H+ | cytosol | 1.2.1.-, 1.2.1.3 | dho:Dia5BBH33_15200 | -
cis-3-Chloro-2-propene-1-ol:NAD+ oxidoreductase | cis-3-Chloro-2-propene-1-ol + NAD ⇌ NADH + H+ + cis-3-Chloroallyl aldehyde | cytosol | 1.1.1.1 | lli:uc509_1501 | -
rxn06890 | cis-3-Chloroallyl aldehyde + H2O → cis-3-Chloroacrylic acid + 3 H+ | cytosol | 1.2.1.3 | dho:Dia5BBH33_15200 | -
Reduced Ferredoxin:Acetylene Oxidoreductase (Atp-Hydrolysing) | Ethyne + H2O + ATP + H+ + Reducedferredoxin ⇌ Ethylene + ADP + Phosphate + Oxidizedferredoxin | cytosol | 1.18.6.1 | pfac:PFJ30894_01790 | -

Genes: dho:Dia5BBH33_15200, lli:uc509_1501, pfac:PFJ30894_01790